Pathway: Biosynthesis of secondary metabolites - Hydrocarboniclastica marina (part 1 of 3)
KEGG pathway hmi01110
Organism: Hydrocarboniclastica marina (Prokaryotes > Bacteria > other Gammaproteobacteria > Hydrocarboniclastica)
Projected from a reference pathway through KEGG orthologs, so not all of it need apply to this organism.
Class: Pathway map

Valine/isoleucine biosynthesis, pyruvate => valine / 2-oxobutanoate => isoleucine (module M00019, complete in this genome):
1. Pyruvate <=> (S)-2-Acetolactate. (S)-2-Acetolactate + CO2 <=> 2 Pyruvate (R00226, EC 2.2.1.6). Catalysed by acetolactate synthase I/II/III large subunit: soil367_03720, soil367_15115; acetolactate synthase I/III small subunit: soil367_03725.
2. (S)-2-Acetolactate <=> 3-Hydroxy-3-methyl-2-oxobutanoic acid (R05071, EC 1.1.1.86). Catalysed by ketol-acid reductoisomerase: soil367_03730.
3. 3-Hydroxy-3-methyl-2-oxobutanoic acid <=> (R)-2,3-Dihydroxy-3-methylbutanoate. (R)-2,3-Dihydroxy-3-methylbutanoate + NADP+ <=> 3-Hydroxy-3-methyl-2-oxobutanoic acid + NADPH + H+ (R04440, EC 1.1.1.86). Catalysed by ketol-acid reductoisomerase: soil367_03730.
Alternative to steps 2-3: (S)-2-Acetolactate => (R)-2,3-Dihydroxy-3-methylbutanoate. (R)-2,3-Dihydroxy-3-methylbutanoate + NADP+ <=> (S)-2-Acetolactate + NADPH + H+ (R04439, EC 1.1.1.86). Catalysed by ketol-acid reductoisomerase: soil367_03730.
4. (R)-2,3-Dihydroxy-3-methylbutanoate <=> 3-Methyl-2-oxobutanoic acid. (R)-2,3-Dihydroxy-3-methylbutanoate <=> 3-Methyl-2-oxobutanoic acid + H2O (R04441, EC 4.2.1.9). Catalysed by dihydroxy-acid dehydratase: soil367_04030, ilvD (soil367_15615).
5. 3-Methyl-2-oxobutanoic acid <=> L-Valine. L-Valine + 2-Oxoglutarate <=> 3-Methyl-2-oxobutanoic acid + L-Glutamate (R01214, EC 2.6.1.42). Catalysed by branched-chain amino acid aminotransferase: soil367_03120.
6. New starting compound: 2-Oxobutanoate <=> (S)-2-Aceto-2-hydroxybutanoate. Pyruvate + 2-Oxobutanoate <=> (S)-2-Aceto-2-hydroxybutanoate + CO2 (R08648, EC 2.2.1.6). Catalysed by acetolactate synthase I/II/III large subunit: soil367_03720, soil367_15115; acetolactate synthase I/III small subunit: soil367_03725.
7. (S)-2-Aceto-2-hydroxybutanoate <=> (R)-3-Hydroxy-3-methyl-2-oxopentanoate (R05069, EC 1.1.1.86). Catalysed by ketol-acid reductoisomerase: soil367_03730.
8. (R)-3-Hydroxy-3-methyl-2-oxopentanoate <=> (R)-2,3-Dihydroxy-3-methylpentanoate. (R)-2,3-Dihydroxy-3-methylpentanoate + NADP+ <=> (R)-3-Hydroxy-3-methyl-2-oxopentanoate + NADPH + H+ (R05068, EC 1.1.1.86). Catalysed by ketol-acid reductoisomerase: soil367_03730.
9. (R)-2,3-Dihydroxy-3-methylpentanoate <=> (S)-3-Methyl-2-oxopentanoic acid. (R)-2,3-Dihydroxy-3-methylpentanoate <=> (S)-3-Methyl-2-oxopentanoic acid + H2O (R05070, EC 4.2.1.9). Catalysed by dihydroxy-acid dehydratase: soil367_04030, ilvD.
10. (S)-3-Methyl-2-oxopentanoic acid <=> L-Isoleucine. L-Isoleucine + 2-Oxoglutarate <=> (S)-3-Methyl-2-oxopentanoic acid + L-Glutamate (R02199, EC 2.6.1.42). Catalysed by branched-chain amino acid aminotransferase: soil367_03120.

Histidine biosynthesis, PRPP => histidine (module M00026, complete in this genome):
1. 5-Phospho-alpha-D-ribose 1-diphosphate <=> 1-(5-Phospho-D-ribosyl)-ATP. 1-(5-Phospho-D-ribosyl)-ATP + Diphosphate <=> ATP + 5-Phospho-alpha-D-ribose 1-diphosphate (R01071, EC 2.4.2.17). Catalysed by ATP phosphoribosyltransferase: soil367_11800; ATP phosphoribosyltransferase regulatory subunit: soil367_12105.
2. 1-(5-Phospho-D-ribosyl)-ATP <=> Phosphoribosyl-AMP. 1-(5-Phospho-D-ribosyl)-ATP + H2O <=> Phosphoribosyl-AMP + Diphosphate (R04035, EC 3.6.1.31). Catalysed by phosphoribosyl-ATP pyrophosphohydrolase: soil367_14025.
3. Phosphoribosyl-AMP <=> 5-(5-Phospho-D-ribosylaminoformimino)-1-(5-phosphoribosyl)-imidazole-4-carboxamide. Phosphoribosyl-AMP + H2O <=> 5-(5-Phospho-D-ribosylaminoformimino)-1-(5-phosphoribosyl)-imidazole-4-carboxamide (R04037, EC 3.5.4.19). Catalysed by phosphoribosyl-AMP cyclohydrolase: soil367_14020.
4. 5-(5-Phospho-D-ribosylaminoformimino)-1-(5-phosphoribosyl)-imidazole-4-carboxamide <=> N-(5'-Phospho-D-1'-ribulosylformimino)-5-amino-1-(5''-phospho-D-ribosyl)-4-imidazolecarboxamide (R04640, EC 5.3.1.16). Catalysed by phosphoribosylformimino-5-aminoimidazole carboxamide ribotide isomerase: hisA (soil367_13415).
5. N-(5'-Phospho-D-1'-ribulosylformimino)-5-amino-1-(5''-phospho-D-ribosyl)-4-imidazolecarboxamide <=> D-erythro-1-(Imidazol-4-yl)glycerol 3-phosphate. N-(5'-Phospho-D-1'-ribulosylformimino)-5-amino-1-(5''-phospho-D-ribosyl)-4-imidazolecarboxamide + L-Glutamine <=> D-erythro-1-(Imidazol-4-yl)glycerol 3-phosphate + 1-(5'-Phosphoribosyl)-5-amino-4-imidazolecarboxamide + L-Glutamate (R04558, EC 4.3.2.10). Catalysed by imidazole glycerol-phosphate synthase subunit HisF: soil367_13410; imidazole glycerol-phosphate synthase subunit HisH: soil367_13420.
6. D-erythro-1-(Imidazol-4-yl)glycerol 3-phosphate <=> 3-(Imidazol-4-yl)-2-oxopropyl phosphate. D-erythro-1-(Imidazol-4-yl)glycerol 3-phosphate <=> 3-(Imidazol-4-yl)-2-oxopropyl phosphate + H2O (R03457, EC 4.2.1.19). Catalysed by imidazoleglycerol-phosphate dehydratase: soil367_13425.
7. 3-(Imidazol-4-yl)-2-oxopropyl phosphate <=> L-Histidinol phosphate. L-Histidinol phosphate + 2-Oxoglutarate <=> 3-(Imidazol-4-yl)-2-oxopropyl phosphate + L-Glutamate (R03243, EC 2.6.1.9). Catalysed by histidinol-phosphate aminotransferase: soil367_07270, soil367_11790.
8. L-Histidinol phosphate <=> L-Histidinol. L-Histidinol phosphate + H2O <=> L-Histidinol + Orthophosphate (R03013, EC 3.1.3.15). Catalysed by histidinol-phosphatase: soil367_03390.
9. L-Histidinol <=> L-Histidinal. L-Histidinol + NAD+ <=> L-Histidinal + NADH + H+ (R03012, EC 1.1.1.23). Catalysed by histidinol dehydrogenase: hisD (soil367_11795).
10. L-Histidinal <=> L-Histidine. L-Histidinal + H2O + NAD+ <=> L-Histidine + NADH + H+ (R01163, EC 1.1.1.23). Catalysed by histidinol dehydrogenase: hisD.

Heme biosynthesis, plants and bacteria, glutamate => heme (module M00121, complete in this genome):
1. L-Glutamate <=> L-Glutamyl-tRNA(Glu). tRNA(Glu) + L-Glutamate + ATP <=> L-Glutamyl-tRNA(Glu) + Diphosphate + AMP (R05578, EC 6.1.1.17). Catalysed by glutamyl-tRNA synthetase: soil367_06400.
2. L-Glutamyl-tRNA(Glu) <=> (S)-4-Amino-5-oxopentanoate. L-Glutamyl-tRNA(Glu) + NADPH + H+ <=> (S)-4-Amino-5-oxopentanoate + tRNA(Glu) + NADP+ (R04109, EC 1.2.1.70). Catalysed by glutamyl-tRNA reductase: soil367_04450.
3. (S)-4-Amino-5-oxopentanoate <=> 5-Aminolevulinate. 5-Aminolevulinate <=> (S)-4-Amino-5-oxopentanoate (R02272, EC 5.4.3.8). Catalysed by glutamate-1-semialdehyde 2,1-aminomutase: hemL (soil367_02610).
4. 5-Aminolevulinate <=> Porphobilinogen. 2 5-Aminolevulinate <=> Porphobilinogen + 2 H2O (R00036, EC 4.2.1.24). Catalysed by porphobilinogen synthase: soil367_15975.
5. Porphobilinogen <=> Hydroxymethylbilane. 4 Porphobilinogen + H2O <=> Hydroxymethylbilane + 4 Ammonia (R00084, EC 2.5.1.61). Catalysed by hydroxymethylbilane synthase: soil367_16315.
6. Hydroxymethylbilane <=> Uroporphyrinogen III. Hydroxymethylbilane <=> Uroporphyrinogen III + H2O (R03165, EC 4.2.1.75). Catalysed by uroporphyrinogen-III synthase: soil367_16320.
7. Uroporphyrinogen III <=> Coproporphyrinogen III. Uroporphyrinogen III <=> Coproporphyrinogen III + 4 CO2 (R03197, EC 4.1.1.37). Catalysed by uroporphyrinogen decarboxylase: soil367_03515.
8. Coproporphyrinogen III <=> Protoporphyrinogen IX. Coproporphyrinogen III + Oxygen <=> Protoporphyrinogen IX + 2 CO2 + 2 H2O (R03220, EC 1.3.3.3). Catalysed by coproporphyrinogen III oxidase: soil367_00140. Alternatively: Coproporphyrinogen III + 2 S-Adenosyl-L-methionine <=> Protoporphyrinogen IX + 2 CO2 + 2 L-Methionine + 2 5'-Deoxyadenosine (R06895, EC 1.3.98.3). Catalysed by oxygen-independent coproporphyrinogen III oxidase: hemN (soil367_17520).
9. Protoporphyrinogen IX => Protoporphyrin. Protoporphyrinogen IX + 3 Acceptor <=> Protoporphyrin + 3 Reduced acceptor (R12605, EC 1.3.99.-). Catalysed by protoporphyrinogen IX oxidase: hemJ (soil367_02625).
10. Protoporphyrin <=> Heme. Protoporphyrin + Fe2+ <=> Heme + 2 H+ (R00310, EC 4.98.1.1). Catalysed by protoporphyrin/coproporphyrin ferrochelatase: soil367_01095.

Ubiquinone biosynthesis, prokaryotes, chorismate (+ polyprenyl-PP) => ubiquinol (module M00117, complete in this genome):
1. Chorismate <=> 4-Hydroxybenzoate. 4-Hydroxybenzoate + Pyruvate <=> Chorismate (R01302, EC 4.1.3.40). Catalysed by chorismate lyase: soil367_16050.
2. 4-Hydroxybenzoate + all-trans-Polyprenyl diphosphate <=> 4-Hydroxy-3-polyprenylbenzoate. all-trans-Polyprenyl diphosphate + 4-Hydroxybenzoate <=> 4-Hydroxy-3-polyprenylbenzoate + Diphosphate (R05000, EC 2.5.1.39). Catalysed by 4-hydroxybenzoate polyprenyltransferase: soil367_16055.
3. 4-Hydroxy-3-polyprenylbenzoate <=> 2-Polyprenylphenol. 2-Polyprenylphenol + CO2 <=> 4-Hydroxy-3-polyprenylbenzoate (R04985, EC 4.1.1.98). Catalysed by 4-hydroxy-3-polyprenylbenzoate decarboxylase: soil367_16340; flavin prenyltransferase: soil367_04145.
4. 2-Polyprenylphenol <=> 2-Polyprenyl-6-hydroxyphenol. 2-Polyprenylphenol + NADPH + H+ + Oxygen <=> 2-Polyprenyl-6-hydroxyphenol + NADP+ + H2O (R08768, EC 1.14.13.240). Catalysed by 2-polyprenylphenol 6-hydroxylase: soil367_14090.
5. 2-Polyprenyl-6-hydroxyphenol <=> 2-Polyprenyl-6-methoxyphenol. 2-Polyprenyl-6-hydroxyphenol + S-Adenosyl-L-methionine <=> 2-Polyprenyl-6-methoxyphenol + S-Adenosyl-L-homocysteine (R08769, EC 2.1.1.222). Catalysed by 2-polyprenyl-6-hydroxyphenyl methylase / 3-demethylubiquinone-9 3-methyltransferase: soil367_06160.
6. 2-Polyprenyl-6-methoxyphenol <=> 2-Methoxy-6-all-trans-polyprenyl-1,4-benzoquinol. 2-Polyprenyl-6-methoxyphenol + Oxygen <=> 2-Methoxy-6-all-trans-polyprenyl-1,4-benzoquinol + H2O (R12658, EC 1.14.13.-). Catalysed by 2-octaprenyl-6-methoxyphenol hydroxylase: soil367_14095.
7. 2-Methoxy-6-all-trans-polyprenyl-1,4-benzoquinol <=> 5-Methoxy-2-methyl-3-(all-trans-polyprenyl)benzene-1,4-diol. S-Adenosyl-L-methionine + 2-Methoxy-6-all-trans-polyprenyl-1,4-benzoquinol <=> S-Adenosyl-L-homocysteine + 5-Methoxy-2-methyl-3-(all-trans-polyprenyl)benzene-1,4-diol (R09737, EC 2.1.1.201). Catalysed by demethylmenaquinone methyltransferase / 2-methoxy-6-polyprenyl-1,4-benzoquinol methylase: soil367_14005.
8. 5-Methoxy-2-methyl-3-(all-trans-polyprenyl)benzene-1,4-diol <=> 3-Demethylubiquinol. 5-Methoxy-2-methyl-3-(all-trans-polyprenyl)benzene-1,4-diol + Reduced acceptor + Oxygen <=> 3-Demethylubiquinol + Acceptor + H2O (R12067, EC 1.14.99.60). Catalysed by 3-demethoxyubiquinol 3-hydroxylase: soil367_16105.
9. 3-Demethylubiquinol <=> Ubiquinol. S-Adenosyl-L-methionine + 3-Demethylubiquinol <=> S-Adenosyl-L-homocysteine + Ubiquinol (R12657, EC 2.1.1.64). Catalysed by 2-polyprenyl-6-hydroxyphenyl methylase / 3-demethylubiquinone-9 3-methyltransferase: soil367_06160.

C5 isoprenoid biosynthesis, non-mevalonate pathway (module M00096, complete in this genome):
1. D-Glyceraldehyde 3-phosphate + Pyruvate <=> 1-Deoxy-D-xylulose 5-phosphate. Pyruvate + D-Glyceraldehyde 3-phosphate <=> 1-Deoxy-D-xylulose 5-phosphate + CO2 (R05636, EC 2.2.1.7). Catalysed by 1-deoxy-D-xylulose-5-phosphate synthase: soil367_03965.
2. 1-Deoxy-D-xylulose 5-phosphate <=> 2-C-Methyl-D-erythritol 4-phosphate. 2-C-Methyl-D-erythritol 4-phosphate + NADP+ <=> 1-Deoxy-D-xylulose 5-phosphate + NADPH + H+ (R05688, EC 1.1.1.267). Catalysed by 1-deoxy-D-xylulose-5-phosphate reductoisomerase: soil367_11090.
3. 2-C-Methyl-D-erythritol 4-phosphate <=> 4-(Cytidine 5'-diphospho)-2-C-methyl-D-erythritol. 2-C-Methyl-D-erythritol 4-phosphate + CTP <=> 4-(Cytidine 5'-diphospho)-2-C-methyl-D-erythritol + Diphosphate (R05633, EC 2.7.7.60). Catalysed by 2-C-methyl-D-erythritol 4-phosphate cytidylyltransferase: soil367_10755.
4. 4-(Cytidine 5'-diphospho)-2-C-methyl-D-erythritol <=> 2-Phospho-4-(cytidine 5'-diphospho)-2-C-methyl-D-erythritol. 4-(Cytidine 5'-diphospho)-2-C-methyl-D-erythritol + ATP <=> 2-Phospho-4-(cytidine 5'-diphospho)-2-C-methyl-D-erythritol + ADP (R05634, EC 2.7.1.148). Catalysed by 4-diphosphocytidyl-2-C-methyl-D-erythritol kinase: soil367_04435.
5. 2-Phospho-4-(cytidine 5'-diphospho)-2-C-methyl-D-erythritol <=> 2-C-Methyl-D-erythritol 2,4-cyclodiphosphate. 2-Phospho-4-(cytidine 5'-diphospho)-2-C-methyl-D-erythritol <=> 2-C-Methyl-D-erythritol 2,4-cyclodiphosphate + CMP (R05637, EC 4.6.1.12). Catalysed by 2-C-methyl-D-erythritol 2,4-cyclodiphosphate synthase: soil367_10750.
6. 2-C-Methyl-D-erythritol 2,4-cyclodiphosphate <=> 1-Hydroxy-2-methyl-2-butenyl 4-diphosphate. 2-C-Methyl-D-erythritol 2,4-cyclodiphosphate + 2 Reduced ferredoxin <=> 1-Hydroxy-2-methyl-2-butenyl 4-diphosphate + H2O + 2 Oxidized ferredoxin (R08689, EC 1.17.7.1). Catalysed by (E)-4-hydroxy-3-methylbut-2-enyl-diphosphate synthase: soil367_08065. Alternatively: 1-Hydroxy-2-methyl-2-butenyl 4-diphosphate + H2O + Oxidized flavodoxin <=> 2-C-Methyl-D-erythritol 2,4-cyclodiphosphate + Reduced flavodoxin (R10859, EC 1.17.7.3). Catalysed by (E)-4-hydroxy-3-methylbut-2-enyl-diphosphate synthase: soil367_08065.
7. 1-Hydroxy-2-methyl-2-butenyl 4-diphosphate <=> Isopentenyl diphosphate. 1-Hydroxy-2-methyl-2-butenyl 4-diphosphate + 2 Reduced ferredoxin + 2 H+ <=> Isopentenyl diphosphate + 2 Oxidized ferredoxin + H2O (R05884, EC 1.17.7.4). Catalysed by 4-hydroxy-3-methylbut-2-en-1-yl diphosphate reductase: soil367_03640.
8. Isopentenyl diphosphate <=> Dimethylallyl diphosphate (R01123, EC 5.3.3.2). Catalysed by isopentenyl-diphosphate Delta-isomerase: soil367_17435.

Siroheme biosynthesis, glutamyl-tRNA => siroheme (module M00846, complete in this genome):
1. L-Glutamyl-tRNA(Glu) <=> (S)-4-Amino-5-oxopentanoate. Reaction R04109 (soil367_04450), as in step 2 of module M00121.
2. (S)-4-Amino-5-oxopentanoate <=> 5-Aminolevulinate. Reaction R02272 (hemL), as in step 3 of module M00121.
3. 5-Aminolevulinate <=> Porphobilinogen. Reaction R00036 (soil367_15975), as in step 4 of module M00121.
4. Porphobilinogen <=> Hydroxymethylbilane. Reaction R00084 (soil367_16315), as in step 5 of module M00121.
5. Hydroxymethylbilane <=> Uroporphyrinogen III. Reaction R03165 (soil367_16320), as in step 6 of module M00121.
6. Uroporphyrinogen III <=> Precorrin 2. 2 S-Adenosyl-L-methionine + Uroporphyrinogen III <=> 2 S-Adenosyl-L-homocysteine + Precorrin 2 (R03194, EC 2.1.1.107). Catalysed by uroporphyrin-III C-methyltransferase / precorrin-2 dehydrogenase / sirohydrochlorin ferrochelatase: cobA (soil367_09785); uroporphyrin-III C-methyltransferase: soil367_16325.
7. Precorrin 2 <=> Sirohydrochlorin. Precorrin 2 + NAD+ <=> Sirohydrochlorin + NADH + H+ (R03947, EC 1.3.1.76). Catalysed by uroporphyrin-III C-methyltransferase / precorrin-2 dehydrogenase / sirohydrochlorin ferrochelatase: cobA.
8. Sirohydrochlorin <=> Siroheme. Siroheme + 2 H+ <=> Fe2+ + Sirohydrochlorin (R02864, EC 4.99.1.4). Catalysed by uroporphyrin-III C-methyltransferase / precorrin-2 dehydrogenase / sirohydrochlorin ferrochelatase: cobA.

Shikimate pathway, phosphoenolpyruvate + erythrose-4P => chorismate (module M00022, complete in this genome):
1. Phosphoenolpyruvate + D-Erythrose 4-phosphate <=> 2-Dehydro-3-deoxy-D-arabino-heptonate 7-phosphate. Phosphoenolpyruvate + D-Erythrose 4-phosphate + H2O <=> 2-Dehydro-3-deoxy-D-arabino-heptonate 7-phosphate + Orthophosphate (R01826, EC 2.5.1.54). Catalysed by 3-deoxy-7-phosphoheptulonate synthase: soil367_09780, soil367_15655.
2. 2-Dehydro-3-deoxy-D-arabino-heptonate 7-phosphate <=> 3-Dehydroquinate. 2-Dehydro-3-deoxy-D-arabino-heptonate 7-phosphate <=> 3-Dehydroquinate + Orthophosphate (R03083, EC 4.2.3.4). Catalysed by 3-dehydroquinate synthase: soil367_03490.
3. 3-Dehydroquinate <=> 3-Dehydroshikimate. 3-Dehydroquinate <=> 3-Dehydroshikimate + H2O (R03084, EC 4.2.1.10). Catalysed by 3-dehydroquinate dehydratase II: aroQ (soil367_15560).
4. 3-Dehydroshikimate <=> Shikimate. Shikimate + NADP+ <=> 3-Dehydroshikimate + NADPH + H+ (R02413, EC 1.1.1.25). Catalysed by shikimate dehydrogenase: soil367_00145.
5. Shikimate <=> Shikimate 3-phosphate. ATP + Shikimate <=> ADP + Shikimate 3-phosphate (R02412, EC 2.7.1.71). Catalysed by shikimate kinase: soil367_03485.
6. Shikimate 3-phosphate <=> 5-O-(1-Carboxyvinyl)-3-phosphoshikimate. Phosphoenolpyruvate + Shikimate 3-phosphate <=> Orthophosphate + 5-O-(1-Carboxyvinyl)-3-phosphoshikimate (R03460, EC 2.5.1.19). Catalysed by cyclohexadieny/prephenate dehydrogenase / 3-phosphoshikimate 1-carboxyvinyltransferase: soil367_07275.
7. 5-O-(1-Carboxyvinyl)-3-phosphoshikimate <=> Chorismate. 5-O-(1-Carboxyvinyl)-3-phosphoshikimate <=> Chorismate + Orthophosphate (R01714, EC 4.2.3.5). Catalysed by chorismate synthase: soil367_09890.

Tryptophan biosynthesis, chorismate => tryptophan (module M00023, complete in this genome):
1. Chorismate <=> Anthranilate. Chorismate + Ammonia <=> Anthranilate + Pyruvate + H2O (R00985, EC 4.1.3.27). Catalysed by anthranilate synthase component I: soil367_15745; anthranilate synthase component II: soil367_15750. Alternatively: Chorismate + L-Glutamine <=> Anthranilate + Pyruvate + L-Glutamate (R00986, EC 4.1.3.27). Catalysed by anthranilate synthase component I: soil367_15745; anthranilate synthase component II: soil367_15750.
2. Anthranilate <=> N-(5-Phospho-D-ribosyl)anthranilate. N-(5-Phospho-D-ribosyl)anthranilate + Diphosphate <=> Anthranilate + 5-Phospho-alpha-D-ribose 1-diphosphate (R01073, EC 2.4.2.18). Catalysed by anthranilate phosphoribosyltransferase: trpD (soil367_15755).
3. N-(5-Phospho-D-ribosyl)anthranilate <=> 1-(2-Carboxyphenylamino)-1-deoxy-D-ribulose 5-phosphate (R03509, EC 5.3.1.24). Catalysed by phosphoribosylanthranilate isomerase: soil367_09850.
4. 1-(2-Carboxyphenylamino)-1-deoxy-D-ribulose 5-phosphate <=> Indoleglycerol phosphate. 1-(2-Carboxyphenylamino)-1-deoxy-D-ribulose 5-phosphate <=> Indoleglycerol phosphate + CO2 + H2O (R03508, EC 4.1.1.48). Catalysed by indole-3-glycerol phosphate synthase: soil367_15760.
5. Indoleglycerol phosphate <=> L-Tryptophan. L-Serine + Indoleglycerol phosphate <=> L-Tryptophan + D-Glyceraldehyde 3-phosphate + H2O (R02722, EC 4.2.1.20). Catalysed by tryptophan synthase alpha chain: soil367_09840; tryptophan synthase beta chain: trpB (soil367_09845).

Threonine biosynthesis, aspartate => homoserine => threonine (module M00018, complete in this genome):
1. L-Aspartate <=> 4-Phospho-L-aspartate. ATP + L-Aspartate <=> ADP + 4-Phospho-L-aspartate (R00480, EC 2.7.2.4). Catalysed by aspartate kinase: soil367_00485, soil367_10535.
2. 4-Phospho-L-aspartate <=> L-Aspartate 4-semialdehyde. L-Aspartate 4-semialdehyde + Orthophosphate + NADP+ <=> 4-Phospho-L-aspartate + NADPH + H+ (R02291, EC 1.2.1.11). Catalysed by aspartate-semialdehyde dehydrogenase: asd (soil367_09865).
3. L-Aspartate 4-semialdehyde <=> L-Homoserine. L-Homoserine + NAD+ <=> L-Aspartate 4-semialdehyde + NADH + H+ (R01773, EC 1.1.1.3). Catalysed by homoserine dehydrogenase: soil367_04660. Alternatively: L-Homoserine + NADP+ <=> L-Aspartate 4-semialdehyde + NADPH + H+ (R01775, EC 1.1.1.3). Catalysed by homoserine dehydrogenase: soil367_04660.
4. L-Homoserine <=> O-Phospho-L-homoserine. ATP + L-Homoserine <=> ADP + O-Phospho-L-homoserine (R01771, EC 2.7.1.39). Catalysed by phosphoserine / homoserine phosphotransferase: thrH (soil367_09980).
5. O-Phospho-L-homoserine <=> L-Threonine. O-Phospho-L-homoserine + H2O <=> L-Threonine + Orthophosphate (R01466, EC 4.2.3.1). Catalysed by threonine synthase: soil367_04665.

Lycopene biosynthesis, geranylgeranyl-PP => lycopene (module M00097, complete in this genome):
1. Geranylgeranyl diphosphate <=> Prephytoene diphosphate. 2 Geranylgeranyl diphosphate <=> Diphosphate + Prephytoene diphosphate (R02065, EC 2.5.1.32). Catalysed by 15-cis-phytoene synthase: soil367_17415.
2. Prephytoene diphosphate <=> 15-cis-Phytoene. Prephytoene diphosphate <=> Diphosphate + 15-cis-Phytoene (R04218, EC 2.5.1.32). Catalysed by 15-cis-phytoene synthase: soil367_17415.
3. 15-cis-Phytoene <=> 15,9'-dicis-Phytofluene. Reaction R09653. No gene is listed for this step.
4. 15,9'-dicis-Phytofluene <=> 9,15,9'-tricis-zeta-Carotene. Reaction R09654. No gene is listed for this step.
5. 9,15,9'-tricis-zeta-Carotene <=> 9,9'-dicis-zeta-Carotene. Reaction R09655. No gene is listed for this step.
6. 9,9'-dicis-zeta-Carotene <=> 7,9,9'-tricis-Neurosporene. Reaction R09656. No gene is listed for this step.
7. 7,9,9'-tricis-Neurosporene <=> 7,9,7',9'-tetracis-Lycopene. Reaction R09658. No gene is listed for this step.
8. 7,9,7',9'-tetracis-Lycopene <=> Lycopene. Reaction R07512. No gene is listed for this step.
9. From the product of step 2: 15-cis-Phytoene <=> all-trans-Phytofluene. 15-cis-Phytoene + Acceptor <=> all-trans-Phytofluene + Reduced acceptor (R09692, EC 1.3.99.28, 1.3.99.29, 1.3.99.31). Catalysed by phytoene desaturase: crtI (soil367_17420).
10. all-trans-Phytofluene <=> all-trans-zeta-Carotene. all-trans-Phytofluene + Acceptor <=> all-trans-zeta-Carotene + Reduced acceptor (R04787, EC 1.3.99.28, 1.3.99.29, 1.3.99.31). Catalysed by phytoene desaturase: crtI.
11. all-trans-zeta-Carotene <=> all-trans-Neurosporene. all-trans-zeta-Carotene + Reduced acceptor + Oxygen <=> all-trans-Neurosporene + 2 H2O + Acceptor (R04798, EC 1.3.99.26, 1.3.99.28, 1.3.99.31). Catalysed by phytoene desaturase: crtI.
12. all-trans-Neurosporene <=> Lycopene. all-trans-Neurosporene + Reduced acceptor + Oxygen <=> Lycopene + Acceptor + 2 H2O (R04800, EC 1.3.99.26, 1.3.99.31). Catalysed by phytoene desaturase: crtI.

Leucine biosynthesis, 2-oxoisovalerate => 2-oxoisocaproate (module M00432, complete in this genome):
1. 3-Methyl-2-oxobutanoic acid + Acetyl-CoA <=> alpha-Isopropylmalate. alpha-Isopropylmalate + CoA <=> Acetyl-CoA + 3-Methyl-2-oxobutanoic acid + H2O (R01213, EC 2.3.3.13). Catalysed by 2-isopropylmalate synthase: leuA (soil367_07475).
2. alpha-Isopropylmalate <=> (2R,3S)-3-Isopropylmalate. alpha-Isopropylmalate <=> 2-Isopropylmaleate + H2O (R03968, EC 4.2.1.33). Catalysed by 3-isopropylmalate/(R)-2-methylmalate dehydratase large subunit: leuC (soil367_09880), soil367_17085; 3-isopropylmalate/(R)-2-methylmalate dehydratase small subunit: leuD (soil367_09875), soil367_17090. Then: (2R,3S)-3-Isopropylmalate <=> 2-Isopropylmaleate + H2O (R04001, EC 4.2.1.33). Catalysed by 3-isopropylmalate/(R)-2-methylmalate dehydratase large subunit: leuC, soil367_17085; 3-isopropylmalate/(R)-2-methylmalate dehydratase small subunit: leuD, soil367_17090.
3. (2R,3S)-3-Isopropylmalate => 4-Methyl-2-oxopentanoate. (2R,3S)-3-Isopropylmalate + NAD+ <=> (2S)-2-Isopropyl-3-oxosuccinate + NADH + H+ (R04426, EC 1.1.1.85). Catalysed by 3-isopropylmalate dehydrogenase: leuB (soil367_09870). Then: 4-Methyl-2-oxopentanoate + CO2 <=> (2S)-2-Isopropyl-3-oxosuccinate (R01652). Non-enzymatic.

Zeaxanthin biosynthesis, lycopene => beta-carotene => zeaxanthin (module M01045, complete in this genome):
1. Lycopene <=> gamma-Carotene (R05341, EC 5.5.1.19). Catalysed by lycopene beta-cyclase: crtY (soil367_17425).
2. gamma-Carotene <=> beta-Carotene (R03824, EC 5.5.1.19). Catalysed by lycopene beta-cyclase: crtY.
3. beta-Carotene <=> beta-Cryptoxanthin. beta-Carotene + 2 Reduced ferredoxin + H+ + Oxygen <=> beta-Cryptoxanthin + 2 Oxidized ferredoxin + H2O (R07558, EC 1.14.15.24). Catalysed by beta-carotene 3-hydroxylase: soil367_17410.
4. beta-Cryptoxanthin <=> Zeaxanthin. beta-Cryptoxanthin + 2 Reduced ferredoxin + H+ + Oxygen <=> Zeaxanthin + 2 Oxidized ferredoxin + H2O (R07559, EC 1.14.15.24). Catalysed by beta-carotene 3-hydroxylase: soil367_17410.

C10-C20 isoprenoid biosynthesis, bacteria (module M00364, complete in this genome):
1. Dimethylallyl diphosphate + Isopentenyl diphosphate <=> Geranyl diphosphate. Dimethylallyl diphosphate + Isopentenyl diphosphate <=> Diphosphate + Geranyl diphosphate (R01658, EC 2.5.1.1). Catalysed by geranylgeranyl diphosphate synthase, type II: soil367_03970, soil367_17440.
2. Geranyl diphosphate + Isopentenyl diphosphate <=> trans,trans-Farnesyl diphosphate. Geranyl diphosphate + Isopentenyl diphosphate <=> Diphosphate + trans,trans-Farnesyl diphosphate (R02003, EC 2.5.1.10). Catalysed by geranylgeranyl diphosphate synthase, type II: soil367_03970, soil367_17440.
3. trans,trans-Farnesyl diphosphate + Isopentenyl diphosphate <=> Geranylgeranyl diphosphate. trans,trans-Farnesyl diphosphate + Isopentenyl diphosphate <=> Diphosphate + Geranylgeranyl diphosphate (R02061, EC 2.5.1.29). Catalysed by geranylgeranyl diphosphate synthase, type II: soil367_03970, soil367_17440.

Cysteine biosynthesis, serine => cysteine (module M00021, complete in this genome):
1. L-Serine <=> O-Acetyl-L-serine. L-Serine + Acetyl-CoA <=> O-Acetyl-L-serine + CoA (R00586, EC 2.3.1.30). Catalysed by serine O-acetyltransferase: cysE (soil367_08030).
2. O-Acetyl-L-serine + Hydrogen sulfide <=> L-Cysteine. O-Acetyl-L-serine + Hydrogen sulfide <=> L-Cysteine + Acetate (R00897, EC 2.5.1.47). Catalysed by cysteine synthase: cysK (soil367_10110).

Riboflavin biosynthesis, plants and bacteria, GTP => riboflavin/FMN/FAD (module M00125, partly present):
1. GTP <=> 2,5-Diamino-6-(5-phospho-D-ribosylamino)pyrimidin-4(3H)-one. GTP + 4 H2O <=> Formate + 2,5-Diamino-6-(5-phospho-D-ribosylamino)pyrimidin-4(3H)-one + 2 Orthophosphate (R00425, EC 3.5.4.25). Catalysed by GTP cyclohydrolase II: ribA (soil367_03960); 3,4-dihydroxy 2-butanone 4-phosphate synthase / GTP cyclohydrolase II: ribB (soil367_03550).
2. 2,5-Diamino-6-(5-phospho-D-ribosylamino)pyrimidin-4(3H)-one <=> 5-Amino-6-(5'-phosphoribosylamino)uracil. 2,5-Diamino-6-(5-phospho-D-ribosylamino)pyrimidin-4(3H)-one + H2O <=> 5-Amino-6-(5'-phosphoribosylamino)uracil + Ammonia (R03459, EC 3.5.4.26). Catalysed by diaminohydroxyphosphoribosylaminopyrimidine deaminase / 5-amino-6-(5-phosphoribosylamino)uracil reductase: ribD (soil367_03545).
3. 5-Amino-6-(5'-phosphoribosylamino)uracil <=> 5-Amino-6-(5'-phospho-D-ribitylamino)uracil. 5-Amino-6-(5'-phospho-D-ribitylamino)uracil + NADP+ <=> 5-Amino-6-(5'-phosphoribosylamino)uracil + NADPH + H+ (R03458, EC 1.1.1.193). Catalysed by diaminohydroxyphosphoribosylaminopyrimidine deaminase / 5-amino-6-(5-phosphoribosylamino)uracil reductase: ribD.
4. 5-Amino-6-(5'-phospho-D-ribitylamino)uracil <=> 5-Amino-6-(1-D-ribitylamino)uracil. Reaction R07280. No gene is listed for this step.
5. New starting compound: D-Ribulose 5-phosphate <=> L-3,4-Dihydroxybutan-2-one 4-phosphate. D-Ribulose 5-phosphate <=> L-3,4-Dihydroxybutan-2-one 4-phosphate + Formate (R07281, EC 4.1.99.12). Catalysed by 3,4-dihydroxy 2-butanone 4-phosphate synthase / GTP cyclohydrolase II: ribB.
6. 5-Amino-6-(1-D-ribitylamino)uracil + L-3,4-Dihydroxybutan-2-one 4-phosphate <=> 6,7-Dimethyl-8-(D-ribityl)lumazine. 5-Amino-6-(1-D-ribitylamino)uracil + L-3,4-Dihydroxybutan-2-one 4-phosphate <=> 6,7-Dimethyl-8-(D-ribityl)lumazine + 2 H2O + Orthophosphate (R04457, EC 2.5.1.78). Catalysed by 6,7-dimethyl-8-ribityllumazine synthase: soil367_03555.
7. 6,7-Dimethyl-8-(D-ribityl)lumazine <=> Riboflavin. 2 6,7-Dimethyl-8-(D-ribityl)lumazine <=> Riboflavin + 5-Amino-6-(1-D-ribitylamino)uracil (R00066, EC 2.5.1.9). Catalysed by riboflavin synthase: soil367_06290.
8. Riboflavin <=> FMN. ATP + Riboflavin <=> ADP + FMN (R00549, EC 2.7.1.26). Catalysed by riboflavin kinase / FMN adenylyltransferase: soil367_03620.
9. FMN <=> FAD. ATP + FMN <=> Diphosphate + FAD (R00161, EC 2.7.7.2). Catalysed by riboflavin kinase / FMN adenylyltransferase: soil367_03620.
